Glycolysis/gluconeogenesis in Clostridium clostridioforme 90A8
Subsystem of AGORA2 Clostridium clostridioforme 90A8, a genome-scale metabolic model of Clostridium clostridioforme 90A8, version 2.01. It holds 38 reactions and 91 genes.

- H2O + Salicin 6-phosphate => 2-(Hydroxymethyl)phenol + D-Glucose 6-phosphate in the cytosol. 6-phospho-beta-glucosidase (EC 3.2.1.86), encoded by HMPREF1090_RS16535 or HMPREF1090_RS22145 or HMPREF1090_RS24720.
- D-Glucose 6-phosphate <=> beta-D-glucose 6-phosphate in the cytosol. alpha-D-Glucose 6-phosphate ketol-isomerase (EC 5.3.1.9), encoded by WP_002585462.1 or HMPREF1090_RS05655.
- beta-D-glucose 6-phosphate <=> D-Fructose 6-phosphate in the cytosol. beta-D-Glucose 6-phosphate ketol-isomerase (EC 5.3.1.9), encoded by WP_002585462.1 or HMPREF1090_RS05655.
- ATP + D-Fructose 6-phosphate => ADP + D-Fructose 1,6-bisphosphate + H+ in the cytosol. Phosphofructokinase (EC 2.7.1.11), encoded by 999408.3.1372_22.peg or 999408.3.4772_22.peg or 999408.3.5603_22.peg or 999408.3.5683_22.peg or 999408.3.5905_22.peg.
- D-Fructose 1,6-bisphosphate <=> Dihydroxyacetone phosphate + Glyceraldehyde 3-phosphate in the cytosol. Fructose-Bisphosphate Aldolase (EC 4.1.2.13), encoded by 999408.3.1333_5.peg or 999408.3.2230_5.peg or 999408.3.2433_5.peg or 999408.3.2717_5.peg or 999408.3.4370_5.peg or 999408.3.5906_5.peg or 999408.3.5907_5.peg or 999408.3.876_4.peg.
- Dihydroxyacetone phosphate <=> Glyceraldehyde 3-phosphate in the cytosol. Triose-Phosphate Isomerase (EC 5.3.1.1), encoded by 999408.3.1543_45.peg or 999408.3.5682_45.peg or 999408.3.5904_45.peg.
- Glyceraldehyde 3-phosphate + NAD+ + phosphate <=> 3-Phospho-D-glyceroyl phosphate + H+ + NADH in the cytosol. Glyceraldehyde-3-Phosphate Dehydrogenase (EC 1.2.1.12, 1.2.1.59), encoded by 999408.3.1541_11.peg.
- 3-Phospho-D-glyceroyl phosphate + H2O => 3-Phospho-D-glycerate + H+ + phosphate in the cytosol. Acylphosphatase (EC 3.6.1.7), encoded by HMPREF1090_RS17490.
- 3-Phospho-D-glycerate + ATP <=> 3-Phospho-D-glyceroyl phosphate + ADP in the cytosol. Phosphoglycerate Kinase (EC 2.7.2.3), encoded by 999408.3.1542_30.peg.
- 3-Phospho-D-glyceroyl phosphate <=> 2,3-bisphosphonato-D-glycerate(5-) + H+ in the cytosol. Diphosphoglyceromutase (EC 5.4.2.4), encoded by HMPREF1090_RS08225.
- Glyceraldehyde 3-phosphate + NADP+ + phosphate <=> 3-Phospho-D-glyceroyl phosphate + H+ + NADPH in the cytosol. D-Glyceraldehyde-3-phosphate:NADP+ oxidoreductase(phosphorylating) (EC 1.2.1.13, 1.2.1.59), encoded by 999408.3.2695_12.peg.
- D-Glycerate 2-phosphate <=> 3-Phospho-D-glycerate in the cytosol. Phosphoglycerate Mutase (EC 5.4.2.1, 5.4.2.11, 5.4.2.12), no gene assigned.
- D-Fructose 1,6-bisphosphate + H2O => D-Fructose 6-phosphate + phosphate in the cytosol. Fructose-Bisphosphatase (EC 3.1.3.11), encoded by 999408.3.148_9.peg or 999408.3.2254_9.peg.
- D-Fructose 6-phosphate + Diphosphate => D-Fructose 1,6-bisphosphate + H+ + phosphate in the cytosol. Pyrophosphate--fructose 6-phosphate 1-phosphotransferase, beta subunit (EC 2.7.1.90), encoded by 999408.3.1967_26.peg or 999408.3.1974_26.peg.
- D-Glucose 6-phosphate <=> D-Fructose 6-phosphate in the cytosol. Glucose-6-Phosphate Isomerase (EC 5.3.1.9), encoded by 999408.3.3915_27.peg.
- D-Glucose 1-phosphate <=> D-Glucose 6-phosphate in the cytosol. Phosphoglucomutase (EC 5.4.2.2, 5.4.2.5, 5.4.2.8), encoded by WP_002587323.1 or WP_002593999.1.
- H2O + Salicin 6-phosphate => 2-(Hydroxymethyl)phenol + beta-D-glucose 6-phosphate in the cytosol. Salicin 6 phosphate glucohydrolase (EC 3.2.1.86), encoded by (HMPREF1090_RS24720 or HMPREF1090_RS22145 or HMPREF1090_RS16535) or (HMPREF1090_RS24720 or HMPREF1090_RS22145 or HMPREF1090_RS16535).
- Arbutin 6-phosphate + H2O => D-Glucose 6-phosphate + Hydroquinone in the cytosol. Arbutin 6-phosphate glucohydrolase (EC 3.2.1.86), encoded by HMPREF1090_RS24720 or HMPREF1090_RS22145 or HMPREF1090_RS16535.
- Arbutin 6-phosphate + H2O => beta-D-glucose 6-phosphate + Hydroquinone in the cytosol. Arbutin 6-phosphate glucohydrolase (EC 3.2.1.86), encoded by (HMPREF1090_RS24720 or HMPREF1090_RS22145 or HMPREF1090_RS16535) or (HMPREF1090_RS16535 or HMPREF1090_RS24720 or HMPREF1090_RS22145).
- Ethanol + NAD+ <=> Acetaldehyde + H+ + NADH in the cytosol. alcohol dehydrogenase (ethanol) (EC 1.1.1.1, 1.1.1.71), encoded by (HMPREF1090_RS15075 or WP_002583250.1 or HMPREF1090_RS15080 or HMPREF1090_RS14840 or HMPREF1090_RS22810 or HMPREF1090_RS24760 or HMPREF1090_RS04240 or HMPREF1090_RS27255 or HMPREF1090_RS28850) or (WP_002583250.1 or HMPREF1090_RS15075 or HMPREF1090_RS15080 or HMPREF1090_RS22810 or HMPREF1090_RS14840 or HMPREF1090_RS24760 or HMPREF1090_RS04240 or HMPREF1090_RS27255 or HMPREF1090_RS28850).
- Acetaldehyde + H2O + NAD+ => Acetate + 2 H+ + NADH in the cytosol. Aldehyde Dehydrogenase (Acetaldehyde, NAD) (EC 1.2.1.3, 1.2.1.5), encoded by WP_038260294.1 or WP_038260323.1 or WP_002595863.1.
- Acetate + ATP + CoA => Acetyl-CoA + AMP + Diphosphate in the cytosol. Acetyl Coenzyme A Synthetase (EC 6.2.1.1), no gene assigned.
- D-Glyceraldehyde + H2O + NAD+ => D-glycerate + 2 H+ + NADH in the cytosol. aldehyde dehydrogenase D glyceraldehyde NAD, encoded by WP_038260294.1 or WP_038260323.1 or WP_002595863.1.
- 6-Phospho-beta-D-glucosyl-(1,4)-D-glucose + H2O => D-Glucose 6-phosphate + D-glucose in the cytosol. 6-phospho-beta-glucosidase (EC 3.2.1.86), encoded by (HMPREF1090_RS16535 or HMPREF1090_RS22145 or HMPREF1090_RS24720) or (HMPREF1090_RS16535 or HMPREF1090_RS22145 or HMPREF1090_RS24720).
- beta D-glucose <=> D-glucose in the cytosol. aldose 1-epimerase (glucose), reversible (EC 5.1.3.3), encoded by WP_002594854.1 or HMPREF1090_RS25095.
- ATP + D-glucose => ADP + D-Glucose 6-phosphate + H+ in the cytosol. Hexokinase (D-Glucose:ATP) (EC 2.7.1.1, 2.7.1.2), encoded by HMPREF1090_RS25490 or WP_002583408.1 or WP_002585294.1 or HMPREF1090_RS19815.
- D-Glycerate 2-phosphate <=> H2O + Phosphoenolpyruvate in the cytosol. Enolase (EC 4.2.1.11), encoded by 999408.3.4254_3.peg or 999408.3.4550_3.peg.
- ADP + H+ + Phosphoenolpyruvate => ATP + Pyruvate in the cytosol. Pyruvate Kinase (EC 2.7.1.40), encoded by 999408.3.289_36.peg.
- L-lactate + NAD+ <=> H+ + NADH + Pyruvate in the cytosol. L-Lactate Dehydrogenase (EC 1.1.1.27), encoded by (HMPREF1090_RS04920 or WP_002586331.1) or (HMPREF1090_RS04920 or WP_002586331.1).
- ATP + phosphate + Pyruvate => AMP + H+ + Phosphoenolpyruvate + Diphosphate in the cytosol. Pyruvate,phosphate dikinase. (EC 2.7.9.1), encoded by HMPREF1090_RS01990 or WP_002593291.1.
- ATP + H2O + Pyruvate => AMP + 2 H+ + Phosphoenolpyruvate + phosphate in the cytosol. phosphoenolpyruvate synthase (EC 2.7.9.2), encoded by HMPREF1090_RS14920.
- ATP + D-Fructose 1-phosphate => ADP + D-Fructose 1,6-bisphosphate + H+ in the cytosol. fructose-1-phosphate kinase (EC 2.7.1.56), encoded by ((HMPREF1090_RS04800 or WP_038292328.1) and unknown gene) or (WP_038259223.1 or HMPREF1090_RS03210 or WP_002593443.1).
- D-Fructose 1-phosphate + H2O => D-Fructose + phosphate in the cytosol. fructose-1-phosphatase, encoded by WP_002588212.1.
- ATP + D-Glucose 1-phosphate + H+ => ADP alpha-D-glucoside(2-) + Diphosphate in the cytosol. glucose-1-phosphate adenylyltransferase (EC 2.7.7.27), encoded by HMPREF1090_RS12965 and (HMPREF1090_RS26740 or HMPREF1090_RS26745 or WP_002585478.1 or WP_002587542.1 or HMPREF1090_RS12960).
- ATP + beta D-glucose => ADP + beta-D-glucose 6-phosphate + H+ in the cytosol. ATPD-glucose 6-phosphotransferase (EC 2.7.1.1), encoded by HMPREF1090_RS19815 or WP_002583408.1 or WP_002585294.1 or HMPREF1090_RS25490.
- dihydrolipoamide + NAD+ => H+ + lipoamide + NADH in the cytosol. pyruvate dehydrogenase (dihydrolipoamide dehydrogenase) (EC 1.8.1.4), encoded by HMPREF1090_RS13295 or HMPREF1090_RS10695 or HMPREF1090_RS11225.
- ATP + D-Tagatose 6-phosphate => ADP + H+ + D-Tagatose 1,6-biphosphate in the cytosol. Phosphofructokinase (EC 2.7.1.11), encoded by ((HMPREF1090_RS04800 or WP_038292328.1) and unknown gene) or (WP_002587782.1 or HMPREF1090_RS15240 or WP_002587504.1 or HMPREF1090_RS09625 or HMPREF1090_RS16675 or WP_002584486.1 or WP_002586076.1 or HMPREF1090_RS15635 or WP_002595269.1 or WP_002583753.1 or HMPREF1090_RS23820 or HMPREF1090_RS23790 or WP_002583759.1 or HMPREF1090_RS20875 or WP_002587469.1) or WP_002585837.1 or (WP_038259223.1 or HMPREF1090_RS03210 or WP_002593443.1).
- Kanosamine 6-phosphate <=> Aminofructose 6-phosphate in the cytosol. phosphoglucose isomerase, encoded by WP_002593503.1.